One subsystem of Generated by homology with MetaCyc database (JunGeng/Microbiota-D3), a genome-scale metabolic model of Bacteroides fragilis YCH46: 3 reactions and 3 genes.

1. L-aspartate oxidase, EC 1.4.3.16
   L-aspartate + oxygen → hydrogen peroxide + 2-iminosuccinate + H+  (system)
   Genes: YP_097305.1

2. quinolinate synthase, EC 2.5.1.72
   glycerone phosphate + 2-iminosuccinate → phosphate + quinolinate + 2 H2O  (system)
   Genes: YP_101861.1

3. quinolinate phosphoribosyl transferase (decarboxylating);quinolinate phosphoribosyltransferase (decarboxylating);nicotinate-nucleotide pyrophosphorylase, EC 2.4.2.19
   2 H+ + 5-phospho-alpha-D-ribose 1-diphosphate + quinolinate → CO2 + beta-nicotinate D-ribonucleotide + diphosphate  (system)
   Genes: YP_098754.1

Subsystem: NAD de novo biosynthesis I (from aspartate)